One subsystem of S55_minglc_871_04-11-2021 (andreas-wagner-uzh/community-assembly-2022), a genome-scale metabolic model of an organism or community that the file does not name: 3 reactions.
The model file names no subsystems; reactions are grouped by the subsystem or pathway that their identifiers have in BiGG, VMH, KEGG or MetaCyc, so a group may be only a fragment of its pathway.

1. Farnesyl-diphosphate:farnesyl-diphosphate farnesyltransferase
   2 Farnesyldiphosphate → PPi + Presqualene diphosphate  (cytosol)

2. Presqualene diphosphate:farnesyl-diphosphate farnesyltransferase
   NADPH + H+ + Presqualene diphosphate → NADP + PPi + Supraene  (cytosol)

3. Cholesterol:NAD+ delta7-oxidoreductase
   NADH + H+ + Provitamin D3 → NAD + Cholesterol  (cytosol)

Subsystem: Steroid biosynthesis